Lactobacillus rhamnosus strain Lrh12 (Tjmoutinho/Lactobacillus): Reactions with no subsystem (part 1 of 2)
Organism: Lacticaseibacillus rhamnosus
296 reactions and 242 genes.

1. N-Acyl-L-aspartate amidohydrolase, EC 3.5.1.15
   H2O + N-Acyl-L-aspartate ⇌ L-Aspartate + Carboxylic acid  (cytosol)
   Genes: 47715_._169_._peg_._2232

2. aminopeptidase, EC 3.4.13.18
   H2O + gly-asp-L ⇌ Glycine + L-Aspartate  (cytosol)
   Genes: 47715_._169_._peg_._1530 or (47715_._169_._peg_._1320 or 47715_._169_._peg_._1964)

3. Gly-Phe aminopeptidase, EC 3.4.11.2
   H2O + Gly-Phe ⇌ Glycine + L-Phenylalanine  (cytosol)
   Genes: 47715_._169_._peg_._1530 or (47715_._169_._peg_._1320 or 47715_._169_._peg_._1964)

4. aminopeptidase, EC 3.4.13.18
   H2O + L-alanylglycine ⇌ Glycine + L-Alanine  (cytosol)
   Genes: 47715_._169_._peg_._1530 or (47715_._169_._peg_._1320 or 47715_._169_._peg_._1964)

5. Gly-Try aminopeptidase, EC 3.4.11.2
   H2O + Gly-Tyr ⇌ Glycine + L-Tyrosine  (cytosol)
   Genes: 47715_._169_._peg_._1530 or (47715_._169_._peg_._1320 or 47715_._169_._peg_._1964)

6. aminopeptidase, EC 3.4.13.18
   H2O + Gly-Gln ⇌ Glycine + L-Glutamine  (cytosol)
   Genes: 47715_._169_._peg_._1530 or (47715_._169_._peg_._1320 or 47715_._169_._peg_._1964)

7. Gly-Cys aminopeptidase, EC 3.4.11.2
   H2O + Gly-Cys ⇌ Glycine + L-Cysteine  (cytosol)
   Genes: 47715_._169_._peg_._1530 or (47715_._169_._peg_._1320 or 47715_._169_._peg_._1964)

8. methionyl aminopeptidase
   H2O + gly-glu-L ⇌ L-Glutamate + Glycine  (cytosol)
   Genes: 47715_._169_._peg_._1530 or (47715_._169_._peg_._1320 or 47715_._169_._peg_._1964)

9. 10-Formyltetrahydrofolate:L-glutamate ligase (ADP-forming), EC 6.3.2.12, 6.3.2.17
   ATP + L-Glutamate + 10-Formyltetrahydrofolate → ADP + Phosphate + H+ + 10-Formyl-THF-L-glutamate  (cytosol)
   Genes: 47715_._169_._peg_._1471 and 47715_._169_._peg_._1471

10. methionyl aminopeptidase
   H2O + ala-L-glu-L ⇌ L-Glutamate + L-Alanine  (cytosol)
   Genes: 47715_._169_._peg_._1530 or (47715_._169_._peg_._1320 or 47715_._169_._peg_._1964)

11. 4-Hydroxy-L-glutamate:2-oxoglutarate aminotransferase, EC 2.6.1.23
   2-Oxoglutarate + 4-Hydroxy-L-glutamate ⇌ L-Glutamate + 4-Hydroxy-2-oxoglutarate  (cytosol)
   Genes: 47715_._169_._peg_._1321 or 47715_._169_._peg_._421

12. ATP:L-glutamate 1-phosphotransferase, EC 2.7.2.13
   ATP + L-Glutamate + H+ ⇌ ADP + L-Glutamyl 1-phosphate  (cytosol)
   Genes: 47715_._169_._peg_._179

13. GramPositiveBiomass auto biomass
   41.2914 ATP + 0.00793966 NAD + 0.00793966 NADP + 0.00793966 CoA + 0.00793966 FAD + 0.00793966 Pyridoxal phosphate + 0.00793966 S-Adenosyl-L-methionine + 0.261005 L-Glutamate + 0.00793966 Heme + 0.00793966 Mn2+ + 0.409331 Glycine + 0.00793966 Zn2+ + 0.267561 L-Alanine + 0.0424026 GTP + 0.323695 L-Lysine + 0.148326 L-Aspartate + 0.00793966 GSH + 0.00793966 Sulfate + 0.193398 L-Arginine + 0.0261242 CTP + 0.261005 L-Glutamine + 0.216753 L-Serine + 0.00793966 TPP + 0.00793966 Cu2+ + 0.113498 L-Methionine + 0.0282247 UTP + 0.00793966 Ca2+ + 0.0544956 L-Tryptophan + 0.176189 L-Phenylalanine + 41.257 H+ + 0.11104 L-Tyrosine + 0.056954 L-Cysteine + 0.00793966 Tetrahydrofolate + 0.00793966 Cl- + 0.34746 L-Leucine + 0.0143401 dATP + 0.00793966 Putrescine + 0.0819482 L-Histidine + 0.161028 L-Proline + 0.148326 L-Asparagine + 0.00793966 Co2+ + 0.307716 L-Valine + 0.186842 L-Threonine + 0.00793966 Calomide + 0.00793966 10-Formyltetrahydrofolate + 0.00793966 K+ + 0.00793966 Riboflavin + 0.0125342 dGTP + 0.00793966 Mg + 0.00793966 Spermidine + 0.270429 L-Isoleucine + 0.00793966 5-Methyltetrahydrofolate + 0.0125342 dCTP + 0.0143401 TTP + 0.00793966 Siroheme + 0.00180606 Bactoprenyl diphosphate + 0.00793966 Fe2+ + 0.00793966 fe3 + 0.00180606 tcam + 0.00793966 ACP + 0.00793966 2-Demethylmenaquinone 8 + 0.00793966 Menaquinone 8 + 0.00858713 phosphatidylethanolamine dioctadecanoyl + 0.00858713 Phosphatidylglycerol dioctadecanoyl + 0.00793966 Ubiquinone-8 + 0.00180606 Peptidoglycan polymer (n subunits) + 0.00180606 glycerol teichoic acid (n=45), linked, unsubstituted + 0.00180606 glycerol teichoic acid (n=45), linked, D-ala substituted + 0.00180606 glycerol teichoic acid (n=45), linked, glucose substituted + 0.00858713 Diisoheptadecanoylphosphatidylethanolamine + 0.00858713 Dianteisoheptadecanoylphosphatidylethanolamine + 0.00858713 Diisoheptadecanoylphosphatidylglycerol + 0.00858713 Dianteisoheptadecanoylphosphatidylglycerol + 0.00180606 Stearoyllipoteichoic acid (n=24), linked, unsubstituted + 0.00180606 Isoheptadecanoyllipoteichoic acid (n=24), linked, unsubstituted + 0.00180606 Anteisoheptadecanoyllipoteichoic acid (n=24), linked, unsubstituted + 0.00180606 Stearoyllipoteichoic acid (n=24), linked, glucose substituted + 0.00180606 Isoheptadecanoyllipoteichoic acid (n=24), linked, glucose substituted + 0.00180606 Anteisoheptadecanoyllipoteichoic acid (n=24), linked, glucose substituted + 0.00180606 Stearoyllipoteichoic acid (n=24), linked, N-acetyl-D-glucosamine + 0.00180606 Isoheptadecanoyllipoteichoic acid (n=24), linked, N-acetyl-D-glucosamine + 0.00180606 Anteisoheptadecanoyllipoteichoic acid (n=24), linked, N-acetyl-D-glucosamine + 0.00180606 Stearoyllipoteichoic acid (n=24), linked, D-alanine substituted + 0.00180606 Isoheptadecanoyllipoteichoic acid (n=24), linked, D-alanine substituted + 0.00180606 Anteisoheptadecanoyllipoteichoic acid (n=24), linked, D-alanine substituted + 0.00858713 Stearoylcardiolipin (B. subtilis) + 0.00858713 Isoheptadecanoylcardiolipin (B. subtilis) + 0.00858713 Anteisoheptadecanoylcardiolipin (B. subtilis) + Protein biosynthesis + DNA replication + RNA transcription → 45.354 H2O + 41.257 ADP + 41.2491 Phosphate + 0.184895 PPi + 0.00793966 Dimethylbenzimidazole + 0.00793966 Cobinamide + Biomass + 0.00793966 apo-ACP + 0.00722423 Peptidoglycan polymer (n-1 subunits)  (cytosol)

14. Peptidoglycan subunit synthesis
   Undecaprenyl-diphospho-N-acetylmuramoyl--N-acetylglucosamine-L-ala-D-glu-meso-2-6-diaminopimeloyl-D-ala-D-ala + Peptidoglycan polymer (n-1 subunits) ⇌ Bactoprenyl diphosphate + Peptidoglycan polymer (n subunits)  (cytosol)
   Genes: 47715_._169_._peg_._2509 or 47715_._169_._peg_._3188 or 47715_._169_._peg_._426

15. Teichoic acid (glucose substituted) export, EC 3.6.3.40
   Prenol-45n teichoic acid-glucose substituted + Peptidoglycan polymer (n-1 subunits) → H+ + Undecaprenylphosphate + glycerol teichoic acid (n=45), linked, glucose substituted  (cytosol)

16. Teichoic acid (unsubstituted) export, EC 3.6.3.40
   Prenol-45n teichoic acid + Peptidoglycan polymer (n-1 subunits) → H+ + Undecaprenylphosphate + glycerol teichoic acid (n=45), linked, unsubstituted  (cytosol)

17. Teichoic acid (D-alanine substituted) export, EC 3.6.3.40
   Prenol-45n teichoic acid-alanine substituted + Peptidoglycan polymer (n-1 subunits) → H+ + Undecaprenylphosphate + glycerol teichoic acid (n=45), linked, D-ala substituted  (cytosol)

18. methionyl aminopeptidase
   H2O + ala-L-Thr-L ⇌ L-Alanine + L-Threonine  (cytosol)
   Genes: 47715_._169_._peg_._1530 or (47715_._169_._peg_._1320 or 47715_._169_._peg_._1964)

19. aminopeptidase, EC 3.4.13.18
   H2O + Ala-Gln ⇌ L-Alanine + L-Glutamine  (cytosol)
   Genes: 47715_._169_._peg_._1530 or (47715_._169_._peg_._1320 or 47715_._169_._peg_._1964)

20. aminopeptidase, EC 3.4.13.18
   H2O + ala-L-asp-L ⇌ L-Alanine + L-Aspartate  (cytosol)
   Genes: 47715_._169_._peg_._1530 or (47715_._169_._peg_._1320 or 47715_._169_._peg_._1964)

21. aminopeptidase, EC 3.4.13.18
   H2O + Ala-His ⇌ L-Alanine + L-Histidine  (cytosol)
   Genes: 47715_._169_._peg_._1530 or (47715_._169_._peg_._1320 or 47715_._169_._peg_._1964)

22. methionyl aminopeptidase
   H2O + H+ + met-L-ala-L ⇌ L-Alanine + L-Methionine  (cytosol)
   Genes: 47715_._169_._peg_._1530 or (47715_._169_._peg_._1320 or 47715_._169_._peg_._1964)

23. aminopeptidase, EC 3.4.13.18
   H2O + Gly-Met ⇌ Glycine + L-Methionine  (cytosol)
   Genes: 47715_._169_._peg_._1530 or (47715_._169_._peg_._1320 or 47715_._169_._peg_._1964)

24. Gly-Leu aminopeptidase, EC 3.4.11.2
   H2O + Gly-Leu ⇌ Glycine + L-Leucine  (cytosol)
   Genes: 47715_._169_._peg_._1530 or (47715_._169_._peg_._1320 or 47715_._169_._peg_._1964)

25. Glycodeoxycholate amidohydrolase, EC 3.5.1.24
   H2O + Glycodeoxycholate ⇌ Glycine + Deoxycholate  (cytosol)
   Genes: 47715_._169_._peg_._2521

26. methionyl aminopeptidase
   H2O + gly-asn-L ⇌ Glycine + L-Asparagine  (cytosol)
   Genes: 47715_._169_._peg_._1530 or (47715_._169_._peg_._1320 or 47715_._169_._peg_._1964)

27. Taurodeoxycholate amidohydrolase, EC 3.5.1.24
   H2O + Taurodeoxycholate ⇌ Taurine + Deoxycholate  (cytosol)
   Genes: 47715_._169_._peg_._2521

28. N(alpha)-Benzyloxycarbonyl-L-leucine urethanehydrolase, EC 3.5.1.64
   H2O + H+ + N(alpha)-Benzyloxycarbonyl-L-leucine ⇌ CO2 + L-Leucine + Phenylcarbinol  (cytosol)
   Genes: 47715_._169_._peg_._1297

29. L-Histidinol:NAD+ oxidoreductase, EC 1.1.1.23
   H2O + 2 NAD + L-Histidinol ⇌ 2 NADH + 3 H+ + L-Histidine  (cytosol)
   Genes: 47715_._169_._peg_._790

30. thiazole phosphate synthesis
   ATP + L-Tyrosine + L-Cysteine + 1-deoxy-D-xylulose5-phosphate → H2O + CO2 + PPi + AMP + L-Alanine + 2 H+ + 4-Methyl-5--2-phosphoethyl-thiazole + 4-Hydroxy-benzylalcohol  (cytosol)
   Genes: 47715_._169_._peg_._1953

31. O-Acylcarnitine acylhydrolase, EC 3.1.1.28
   H2O + O-Acylcarnitine ⇌ Carboxylic acid + H+ + Carnitine  (cytosol)
   Genes: 47715_._169_._peg_._2821

32. Acyl-CoA hydrolase, EC 3.1.2.18, 3.1.2.19, 3.1.2.20
   H2O + Acyl-CoA ⇌ CoA + Carboxylic acid + 2 H+  (cytosol)
   Genes: 47715_._169_._peg_._2143

33. palmitoyl-lipoteichoic acid synthesis (n=24), linked, glucose substituted, EC 2.4.1.52
   24 UDP-glucose + Palmitoyllipoteichoic acid (n=24), linked, unsubstituted ⇌ 24 UDP + Palmitoyllipoteichoic acid (n=24), linked, glucose substituted  (cytosol)
   Genes: 47715_._169_._peg_._1067 or 47715_._169_._peg_._1068 or 47715_._169_._peg_._1323 or 47715_._169_._peg_._1324 or 47715_._169_._peg_._571 or 47715_._169_._peg_._572

34. FACOAL160(ISO), EC 6.2.1.3
   ATP + CoA + fa6 → PPi + AMP + fa6coa  (cytosol)
   Genes: 47715_._169_._peg_._1081

35. 14-methyl-pentadecanoyl-ACP:[acyl-carrier-protein] transferase, EC 2.3.1.0
   CoA + 2 H+ + 14-methyl-pentadecanoyl-ACP ⇌ fa6coa + ACP  (cytosol)
   Genes: 47715_._169_._peg_._1786

36. [Acyl-carrier-protein] acetyltransferase
   CoA + Myristoyl-ACP ⇌ Myristoyl-CoA + ACP  (cytosol)
   Genes: 47715_._169_._peg_._1786

37. stearyl-ACP:[acyl-carrier-protein] transferase, EC 2.3.1.3
   CoA + H+ + Octodecanoyl-ACP ⇌ strcoa + ACP  (cytosol)
   Genes: 47715_._169_._peg_._1786

38. 13-methyl-tetra-decanoyl-ACP:[acyl-carrier-protein] transferase, EC 2.3.1.0
   CoA + 2 H+ + 13-methyl-tetra-decanoyl-ACP ⇌ fa3coa + ACP  (cytosol)
   Genes: 47715_._169_._peg_._1786

39. 2-methylbutanoyl-CoA:[acyl-carrier-protein] transferase, EC 2.3.1.0
   2-Methylbutyryl-CoA + ACP ⇌ CoA + H+ + 2-methylbutyryl-ACP  (cytosol)
   Genes: 47715_._169_._peg_._1786

40. 4-methyl-3-oxo-hexanoyl-ACP:malonyl-[acyl-carrier-protein] C-acyltransferase (decarboxylating), EC 2.3.1.0
   Malonyl-acyl-carrierprotein- + 2-methylbutyryl-ACP → CO2 + ACP + 4-methyl-3-oxo-hexanoyl-ACP  (cytosol)
   Genes: (47715_._169_._peg_._1760 or 47715_._169_._peg_._1784) and 47715_._169_._peg_._1789

41. 2-methylpropionyl-CoA:[acyl-carrier-protein] transferase, EC 2.3.1.0
   Isobutyryl-CoA + ACP ⇌ CoA + H+ + isobutyryl-ACP  (cytosol)
   Genes: 47715_._169_._peg_._1786

42. 2-methylpropionyl-ACP:malonyl-[acyl-carrier-protein] C-acyltransferase (decarboxylating), EC 2.3.1.0
   Malonyl-acyl-carrierprotein- + isobutyryl-ACP → CO2 + ACP + 4-methyl-3-oxo-pentanoyl-ACP  (cytosol)
   Genes: (47715_._169_._peg_._1760 or 47715_._169_._peg_._1784) and 47715_._169_._peg_._1789

43. 14-methyl-hexa-decanoyl-ACP:[acyl-carrier-protein] transferase, EC 2.3.1.0
   CoA + 2 H+ + 14-methyl-hexa-decanoyl-ACP ⇌ fa12coa + ACP  (cytosol)
   Genes: 47715_._169_._peg_._1786

44. anteisoheptadecanoyl-glycerol-3-phosphate O-acyltransferase, EC 2.3.1.15
   Glycerol-3-phosphate + fa12coa → CoA + 1-anteisoheptadecanoyl-sn-glycerol 3-phosphate  (cytosol)

45. anteisoheptadecanoyl-1-acylglycerol-3-phosphate O-acyltransferase, EC 2.3.1.51
   fa12coa + 1-anteisoheptadecanoyl-sn-glycerol 3-phosphate → CoA + H+ + 1,2-dianteisoheptadecanoyl-sn-glycerol 3-phosphate  (cytosol)

46. anteisoheptadecanoyl-Diacylglycerol kinase, EC 2.7.1.107
   ATP + 1,2-Dianteisoheptadecanoyl-sn-glycerol ⇌ ADP + 1,2-dianteisoheptadecanoyl-sn-glycerol 3-phosphate  (cytosol)
   Genes: 47715_._169_._peg_._2827

47. anteisoheptadecanoyl-phosphatidate cytidylyltransferase, EC 2.7.7.41
   CTP + 1,2-dianteisoheptadecanoyl-sn-glycerol 3-phosphate ⇌ PPi + H+ + CDP-1,2-dianteisoheptadecanoylglycerol  (cytosol)
   Genes: 47715_._169_._peg_._2043

48. anteisoheptadecanoyl-CDPdiacylglycerol:sn-glycerol-3-phosphate 3-phosphatidyltransferase, EC 2.7.8.5
   Glycerol-3-phosphate + CDP-1,2-dianteisoheptadecanoylglycerol ⇌ CMP + Dianteisoheptadecanoylphosphatidylglycerophosphate  (cytosol)
   Genes: 47715_._169_._peg_._2805

49. anteisoheptadecanoyl-Phosphatidylglycerophosphate phosphohydrolase, EC 3.1.3.27
   H2O + Dianteisoheptadecanoylphosphatidylglycerophosphate → Phosphate + H+ + Dianteisoheptadecanoylphosphatidylglycerol  (cytosol)

50. anteisoheptadecanoyl-cardiolipin synthase
   2 Dianteisoheptadecanoylphosphatidylglycerol → Glycerol + Anteisoheptadecanoylcardiolipin (B. subtilis)  (cytosol)

51. Glycerophosphodiester phosphodiesterase (Glycerophosphoglycerol), EC 3.1.4.46
   H2O + Glycerophosphoglycerol ⇌ H+ + Glycerol-3-phosphate + Glycerol  (cytosol)
   Genes: 47715_._169_._peg_._2234 or 47715_._169_._peg_._2618 or 47715_._169_._peg_._795

52. isopentadecanoyl-CDPdiacylglycerol:sn-glycerol-3-phosphate 3-phosphatidyltransferase, EC 2.7.8.5
   Glycerol-3-phosphate + CDP-1,2-diisopentadecanoylglycerol ⇌ CMP + Diisopentadecanoylphosphatidylglycerophosphate  (cytosol)
   Genes: 47715_._169_._peg_._2805

53. anteisopentadecanoyl-CDPdiacylglycerol:sn-glycerol-3-phosphate 3-phosphatidyltransferase, EC 2.7.8.5
   Glycerol-3-phosphate + CDP-1,2-dianteisopentadecanoylglycerol ⇌ CMP + Dianteisopentadecanoylphosphatidylglycerophosphate  (cytosol)
   Genes: 47715_._169_._peg_._2805

54. Phosphatidylglycerol synthase (n-C16:0), EC 2.7.8.5
   Glycerol-3-phosphate + CDP-1,2-dihexadecanoylglycerol ⇌ CMP + Phosphatidylglycerophosphate dihexadecanoyl  (cytosol)
   Genes: 47715_._169_._peg_._2805

55. Phosphatidylglycerol synthase (n-C18:1), EC 2.7.8.5
   Glycerol-3-phosphate + CDP-1,2-dioctadec-11-enoylglycerol ⇌ CMP + Phosphatidylglycerophosphate dioctadec-11-enoyl  (cytosol)
   Genes: 47715_._169_._peg_._2805

56. isohexadecanoyl-CDPdiacylglycerol:sn-glycerol-3-phosphate 3-phosphatidyltransferase, EC 2.7.8.5
   Glycerol-3-phosphate + CDP-1,2-diisohexadecanoylglycerol ⇌ CMP + Diisohexadecanoylphosphatidylglycerophosphate  (cytosol)
   Genes: 47715_._169_._peg_._2805

57. glycerol-3-phosphate dehydrogenase (menaquinone-8), EC 1.1.99.5
   Glycerol-3-phosphate + Menaquinone 8 → Glycerone-phosphate + Menaquinol 8  (cytosol)
   Genes: 47715_._169_._peg_._2872 or 47715_._169_._peg_._2899

58. Phosphatidylglycerol synthase (n-C18:0), EC 2.7.8.5
   Glycerol-3-phosphate + CDP-1,2-dioctadecanoylglycerol ⇌ CMP + Phosphatidylglycerophosphate dioctadecanoyl  (cytosol)
   Genes: 47715_._169_._peg_._2805

59. Phosphatidylglycerol synthase (n-C14:1), EC 2.7.8.5
   Glycerol-3-phosphate + CDP-1,2-ditetradec-7-enoylglycerol ⇌ CMP + Phosphatidylglycerophosphate ditetradec-7-enoyl  (cytosol)
   Genes: 47715_._169_._peg_._2805

60. Phosphatidylglycerol synthase (n-C14:0), EC 2.7.8.5
   Glycerol-3-phosphate + CDP-1,2-ditetradecanoylglycerol ⇌ CMP + Phosphatidylglycerophosphate ditetradecanoyl  (cytosol)
   Genes: 47715_._169_._peg_._2805

61. isoheptadecanoyl-CDPdiacylglycerol:sn-glycerol-3-phosphate 3-phosphatidyltransferase, EC 2.7.8.5
   Glycerol-3-phosphate + CDP-1,2-diisoheptadecanoylglycerol ⇌ CMP + Diisoheptadecanoylphosphatidylglycerophosphate  (cytosol)
   Genes: 47715_._169_._peg_._2805

62. isoheptadecanoyl-Phosphatidylglycerophosphate phosphohydrolase, EC 3.1.3.27
   H2O + Diisoheptadecanoylphosphatidylglycerophosphate → Phosphate + H+ + Diisoheptadecanoylphosphatidylglycerol  (cytosol)

63. isoheptadecanoyl-cardiolipin synthase
   2 Diisoheptadecanoylphosphatidylglycerol → Glycerol + Isoheptadecanoylcardiolipin (B. subtilis)  (cytosol)

64. isotetradecanoyl-CDPdiacylglycerol:sn-glycerol-3-phosphate 3-phosphatidyltransferase, EC 2.7.8.5
   Glycerol-3-phosphate + CDP-1,2-diisotetradecanoylglycerol ⇌ CMP + Diisotetradecanoylphosphatidylglycerophosphate  (cytosol)
   Genes: 47715_._169_._peg_._2805

65. Phosphatidylglycerol synthase (n-C12:0), EC 2.7.8.5
   Glycerol-3-phosphate + CDP-1,2-didodecanoylglycerol ⇌ CMP + Phosphatidylglycerophosphate didodecanoyl  (cytosol)
   Genes: 47715_._169_._peg_._2805

66. Phosphatidylglycerol synthase (n-C16:1), EC 2.7.8.5
   Glycerol-3-phosphate + CDP-1,2-dihexadec-9-enoylglycerol ⇌ CMP + Phosphatidylglycerophosphate dihexadec-9-enoyl  (cytosol)
   Genes: 47715_._169_._peg_._2805

67. Lysophospholipase L2 (2-acylglycerophosphotidate, n-C18:0), EC 3.1.1.5
   2 H+ + Glycerol-3-phosphate + ocdca → H2O + 2-octadecanoyl-sn-glycerol 3-phosphate  (cytosol)

68. Phospholipase A1 (phosphatidate, n-C18:0) (periplasm), EC 3.1.1.32
   H+ + ocdca + 2-octadecanoyl-sn-glycerol 3-phosphate → H2O + 1,2-dioctadecanoyl-sn-glycerol 3-phosphate  (cytosol)

69. CDP-diacylglycerol synthetase (n-C18:0), EC 2.7.7.41
   CTP + 1,2-dioctadecanoyl-sn-glycerol 3-phosphate ⇌ PPi + H+ + CDP-1,2-dioctadecanoylglycerol  (cytosol)
   Genes: 47715_._169_._peg_._2043

70. diacylglycerol kinase (n-C18:0), EC 2.7.1.107
   ATP + 1,2-Diacyl-sn-glycerol dioctadecanoyl ⇌ ADP + 1,2-dioctadecanoyl-sn-glycerol 3-phosphate  (cytosol)
   Genes: 47715_._169_._peg_._2827

71. isoheptadecanoyl-glycerol-3-phosphate O-acyltransferase, EC 2.3.1.15
   Glycerol-3-phosphate + fa11coa → CoA + 1-isoheptadecanoyl-sn-glycerol 3-phosphate  (cytosol)

72. isoheptadecanoyl-1-acylglycerol-3-phosphate O-acyltransferase, EC 2.3.1.51
   fa11coa + 1-isoheptadecanoyl-sn-glycerol 3-phosphate → CoA + H+ + 1,2-diisoheptadecanoyl-sn-glycerol 3-phosphate  (cytosol)

73. isoheptadecanoyl-Diacylglycerol kinase, EC 2.7.1.107
   ATP + 1,2-Diisoheptadecanoyl-sn-glycerol ⇌ ADP + 1,2-diisoheptadecanoyl-sn-glycerol 3-phosphate  (cytosol)
   Genes: 47715_._169_._peg_._2827

74. isoheptadecanoyl-phosphatidate cytidylyltransferase, EC 2.7.7.41
   CTP + 1,2-diisoheptadecanoyl-sn-glycerol 3-phosphate ⇌ PPi + H+ + CDP-1,2-diisoheptadecanoylglycerol  (cytosol)
   Genes: 47715_._169_._peg_._2043

75. isoheptadecanoyl-CDPdiacylglycerol-serine O-phosphatidyltransferase, EC 2.7.8.8
   L-Serine + CDP-1,2-diisoheptadecanoylglycerol → CMP + 2 H+ + Diisoheptadecanoylphosphatidylserine  (cytosol)

76. isoheptadecanoyl-phosphatidylserine decarboxylase, EC 4.1.1.65
   2 H+ + Diisoheptadecanoylphosphatidylserine → CO2 + Diisoheptadecanoylphosphatidylethanolamine  (cytosol)

77. anteisoheptadecanoyl-CDPdiacylglycerol-serine O-phosphatidyltransferase, EC 2.7.8.8
   L-Serine + CDP-1,2-dianteisoheptadecanoylglycerol → CMP + 2 H+ + Dianteisoheptadecanoylphosphatidylserine  (cytosol)

78. anteisoheptadecanoyl-phosphatidylserine decarboxylase, EC 4.1.1.65
   2 H+ + Dianteisoheptadecanoylphosphatidylserine → CO2 + Dianteisoheptadecanoylphosphatidylethanolamine  (cytosol)

79. 12-methyl-tetra-decanoyl-ACP:[acyl-carrier-protein] transferase, EC 2.3.1.0
   CoA + 2 H+ + 12-methyl-tetra-decanoyl-ACP ⇌ fa4coa + ACP  (cytosol)
   Genes: 47715_._169_._peg_._1786

80. 12-methyl-tridecanoyl-ACP:[acyl-carrier-protein] transferase, EC 2.3.1.0
   CoA + 2 H+ + 12-methyl-tridecanoyl-ACP ⇌ fa1coa + ACP  (cytosol)
   Genes: 47715_._169_._peg_._1786

81. 15-methyl-hexa-decanoyl-ACP:[acyl-carrier-protein] transferase, EC 2.3.1.0
   CoA + 2 H+ + 15-methyl-hexa-decanoyl-ACP ⇌ fa11coa + ACP  (cytosol)
   Genes: 47715_._169_._peg_._1786

82. 3-methylbutanoyl-CoA:[acyl-carrier-protein] transferase, EC 2.3.1.0
   Isovaleryl-CoA + ACP ⇌ CoA + H+ + isovaleryl-ACP  (cytosol)
   Genes: 47715_._169_._peg_._1786

83. 3-methylbutanoyl-ACP:malonyl-[acyl-carrier-protein] C-acyltransferase (decarboxylating), EC 2.3.1.0
   Malonyl-acyl-carrierprotein- + isovaleryl-ACP → CO2 + ACP + 5-methyl-3-oxo-hexanoyl-ACP  (cytosol)
   Genes: (47715_._169_._peg_._1760 or 47715_._169_._peg_._1784) and 47715_._169_._peg_._1789

84. 5-methyl-3-oxo-hexanoyl-ACP:NADP+ oxidoreductase, EC 1.1.1.0
   NADPH + H+ + 5-methyl-3-oxo-hexanoyl-ACP → NADP + 5-methyl-3-hydroxy-hexanoyl-ACP  (cytosol)

85. 5-methyl-3-hydroxy-hexanoyl-ACP hydro-lyase, EC 4.2.1.0
   5-methyl-3-hydroxy-hexanoyl-ACP → H2O + 5-methyl-trans-hex-2-enoyl-ACP  (cytosol)

86. 5-methyl-trans-hex-2-enoyl-ACP:NADP+ oxidoreductase (A-specific), EC 1.3.1.0
   NADPH + H+ + 5-methyl-trans-hex-2-enoyl-ACP → NADP + 5-methyl-hexanoyl-ACP  (cytosol)

87. 5-methyl-hexanoyl-ACP:malonyl-[acyl-carrier-protein] C-acyltransferase (decarboxylating), EC 2.3.1.0
   Malonyl-acyl-carrierprotein- + 5-methyl-hexanoyl-ACP → CO2 + ACP + 7-methyl-3-oxo-octanoyl-ACP  (cytosol)
   Genes: (47715_._169_._peg_._1760 or 47715_._169_._peg_._1784) and 47715_._169_._peg_._1789

88. 7-methyl-3-oxo-octanoyl-ACP:NADP+ oxidoreductase, EC 1.1.1.0
   NADPH + H+ + 7-methyl-3-oxo-octanoyl-ACP → NADP + 7-methyl-3-hydroxy-octanoyl-ACP  (cytosol)

89. 7-methyl-3-hydroxy-octanoyl-ACP hydro-lyase, EC 4.2.1.0
   7-methyl-3-hydroxy-octanoyl-ACP → H2O + 7-methyl-trans-oct-2-enoyl-ACP  (cytosol)

90. 7-methyl-trans-oct-2-enoyl-ACP:NADP+ oxidoreductase (A-specific), EC 1.3.1.0
   NADPH + H+ + 7-methyl-trans-oct-2-enoyl-ACP → NADP + 7-methyl-octanoyl-ACP  (cytosol)

91. 7-methyl-octanoyl-ACP:malonyl-[acyl-carrier-protein] C-acyltransferase (decarboxylating), EC 2.3.1.0
   Malonyl-acyl-carrierprotein- + 7-methyl-octanoyl-ACP → CO2 + ACP + 9-methyl-3-oxo-decanoyl-ACP  (cytosol)
   Genes: (47715_._169_._peg_._1760 or 47715_._169_._peg_._1784) and 47715_._169_._peg_._1789

92. 9-methyl-3-oxo-decanoyl-ACP:NADP+ oxidoreductase, EC 1.1.1.0
   NADPH + H+ + 9-methyl-3-oxo-decanoyl-ACP → NADP + 9-methyl-3-hydroxy-decanoyl-ACP  (cytosol)

93. 9-methyl-3-hydroxy-decanoyl-ACP hydro-lyase, EC 4.2.1.0
   9-methyl-3-hydroxy-decanoyl-ACP → H2O + 9-methyl-trans-dec-2-enoyl-ACP  (cytosol)

94. 9-methyl-trans-dec-2-enoyl-ACP:NAD+ oxidoreductase (A-specific), EC 1.3.1.0
   NADH + H+ + 9-methyl-trans-dec-2-enoyl-ACP → NAD + 9-methyl-decanoyl-ACP  (cytosol)

95. 9-methyl-decanoyl-ACP:malonyl-[acyl-carrier-protein] C-acyltransferase (decarboxylating), EC 2.3.1.0
   Malonyl-acyl-carrierprotein- + 9-methyl-decanoyl-ACP → CO2 + ACP + 11-methyl-3-oxo-dodecanoyl-ACP  (cytosol)
   Genes: (47715_._169_._peg_._1760 or 47715_._169_._peg_._1784) and 47715_._169_._peg_._1789

96. 11-methyl-3-oxo-dodecanoyl-ACP:NADP+ oxidoreductase, EC 1.1.1.0
   NADPH + H+ + 11-methyl-3-oxo-dodecanoyl-ACP → NADP + 11-methyl-3-hydroxy-dodecanoyl-ACP  (cytosol)

97. 11-methyl-3-hydroxy-dodecanoyl-ACP hydro-lyase, EC 4.2.1.0
   11-methyl-3-hydroxy-dodecanoyl-ACP → H2O + 11-methyl-trans-dodec-2-enoyl-ACP  (cytosol)

98. 11-methyl-trans-dodec-2-enoyl-ACP:NAD+ oxidoreductase (A-specific), EC 1.3.1.0
   NADH + H+ + 11-methyl-trans-dodec-2-enoyl-ACP → NAD + 11-methyl-dodecanoyl-ACP  (cytosol)

99. 11-methyl-dodecanoyl-ACP:malonyl-[acyl-carrier-protein] C-acyltransferase (decarboxylating), EC 2.3.1.0
   Malonyl-acyl-carrierprotein- + 11-methyl-dodecanoyl-ACP → CO2 + ACP + 13-methyl-3-oxo-tetra-decanoyl-ACP  (cytosol)
   Genes: (47715_._169_._peg_._1760 or 47715_._169_._peg_._1784) and 47715_._169_._peg_._1789

100. 13-methyl-3-oxo-tetra-decanoyl-ACP:NADP+ oxidoreductase, EC 1.1.1.0
   NADPH + H+ + 13-methyl-3-oxo-tetra-decanoyl-ACP → NADP + 13-methyl-3-hydroxy-tetra-decanoyl-ACP  (cytosol)

101. 13-methyl-3-hydroxy-tetra-decanoyl-ACP hydro-lyase, EC 4.2.1.0
   13-methyl-3-hydroxy-tetra-decanoyl-ACP → H2O + 13-methyl-trans-tetra-dec-2-enoyl-ACP  (cytosol)

102. 13-methyl-trans-tetra-dec-2-enoyl-ACP:NAD+ oxidoreductase (A-specific), EC 1.3.1.0
   NADH + H+ + 13-methyl-trans-tetra-dec-2-enoyl-ACP → NAD + 13-methyl-tetra-decanoyl-ACP  (cytosol)

103. 13-methyl-tetra-decanoyl-ACP:malonyl-[acyl-carrier-protein] C-acyltransferase (decarboxylating), EC 2.3.1.0
   Malonyl-acyl-carrierprotein- + 13-methyl-tetra-decanoyl-ACP → CO2 + ACP + 15-methyl-3-oxo-hexa-decanoyl-ACP  (cytosol)
   Genes: (47715_._169_._peg_._1760 or 47715_._169_._peg_._1784) and 47715_._169_._peg_._1789

104. 15-methyl-3-oxo-hexa-decanoyl-ACP:NADP+ oxidoreductase, EC 1.1.1.0
   NADPH + H+ + 15-methyl-3-oxo-hexa-decanoyl-ACP → NADP + 15-methyl-3-hydroxy-hexa-decanoyl-ACP  (cytosol)

105. 15-methyl-3-hydroxy-hexa-decanoyl-ACP hydro-lyase, EC 4.2.1.0
   15-methyl-3-hydroxy-hexa-decanoyl-ACP → H2O + 15-methyl-trans-hexa-dec-2-enoyl-ACP  (cytosol)

106. 15-methyl-trans-hexa-dec-2-enoyl-ACP:NAD+ oxidoreductase (A-specific), EC 1.3.1.0
   NADH + H+ + 15-methyl-trans-hexa-dec-2-enoyl-ACP → NAD + 15-methyl-hexa-decanoyl-ACP  (cytosol)

107. 4-methyl-3-oxo-hexanoyl-ACP:NADP+ oxidoreductase, EC 1.1.1.0
   NADPH + H+ + 4-methyl-3-oxo-hexanoyl-ACP → NADP + 4-methyl-3-hydroxy-hexanoyl-ACP  (cytosol)

108. 4-methyl-3-hydroxy-hexanoyl-ACP hydro-lyase, EC 4.2.1.0
   4-methyl-3-hydroxy-hexanoyl-ACP → H2O + 4-methyl-trans-hex-2-enoyl-ACP  (cytosol)

109. 4-methyl-trans-hex-2-enoyl-ACP:NADP+ oxidoreductase (A-specific), EC 1.3.1.0
   NADPH + H+ + 4-methyl-trans-hex-2-enoyl-ACP → NADP + 4-methyl-hexanoyl-ACP  (cytosol)

110. 4-methyl-hexanoyl-ACP:malonyl-[acyl-carrier-protein] C-acyltransferase (decarboxylating), EC 2.3.1.0
   Malonyl-acyl-carrierprotein- + 4-methyl-hexanoyl-ACP → CO2 + ACP + 6-methyl-3-oxo-octanoyl-ACP  (cytosol)
   Genes: (47715_._169_._peg_._1760 or 47715_._169_._peg_._1784) and 47715_._169_._peg_._1789

111. 6-methyl-3-oxo-octanoyl-ACP:NADP+ oxidoreductase, EC 1.1.1.0
   NADPH + H+ + 6-methyl-3-oxo-octanoyl-ACP → NADP + 6-methyl-3-hydroxy-octanoyl-ACP  (cytosol)

112. 6-methyl-3-hydroxy-octanoyl-ACP hydro-lyase, EC 4.2.1.0
   6-methyl-3-hydroxy-octanoyl-ACP → H2O + 6-methyl-trans-oct-2-enoyl-ACP  (cytosol)

113. 6-methyl-trans-oct-2-enoyl-ACP:NADP+ oxidoreductase (A-specific), EC 1.3.1.0
   NADPH + H+ + 6-methyl-trans-oct-2-enoyl-ACP → NADP + 6-methyl-octanoyl-ACP  (cytosol)

114. 6-methyl-octanoyl-ACP:malonyl-[acyl-carrier-protein] C-acyltransferase (decarboxylating), EC 2.3.1.0
   Malonyl-acyl-carrierprotein- + 6-methyl-octanoyl-ACP → CO2 + ACP + 8-methyl-3-oxo-decanoyl-ACP  (cytosol)
   Genes: (47715_._169_._peg_._1760 or 47715_._169_._peg_._1784) and 47715_._169_._peg_._1789

115. 8-methyl-3-oxo-decanoyl-ACP:NADP+ oxidoreductase, EC 1.1.1.0
   NADPH + H+ + 8-methyl-3-oxo-decanoyl-ACP → NADP + 8-methyl-3-hydroxy-decanoyl-ACP  (cytosol)

116. 8-methyl-3-hydroxy-decanoyl-ACP hydro-lyase, EC 4.2.1.0
   8-methyl-3-hydroxy-decanoyl-ACP → H2O + 8-methyl-trans-dec-2-enoyl-ACP  (cytosol)

117. 8-methyl-trans-dec-2-enoyl-ACP:NAD+ oxidoreductase (A-specific), EC 1.3.1.0
   NADH + H+ + 8-methyl-trans-dec-2-enoyl-ACP → NAD + 8-methyl-decanoyl-ACP  (cytosol)

118. 8-methyl-decanoyl-ACP:malonyl-[acyl-carrier-protein] C-acyltransferase (decarboxylating), EC 2.3.1.0
   Malonyl-acyl-carrierprotein- + 8-methyl-decanoyl-ACP → CO2 + ACP + 10-methyl-3-oxo-dodecanoyl-ACP  (cytosol)
   Genes: (47715_._169_._peg_._1760 or 47715_._169_._peg_._1784) and 47715_._169_._peg_._1789

119. 10-methyl-3-oxo-dodecanoyl-ACP:NADP+ oxidoreductase, EC 1.1.1.0
   NADPH + H+ + 10-methyl-3-oxo-dodecanoyl-ACP → NADP + 10-methyl-3-hydroxy-dodecanoyl-ACP  (cytosol)

120. 10-methyl-3-hydroxy-dodecanoyl-ACP hydro-lyase, EC 4.2.1.0
   10-methyl-3-hydroxy-dodecanoyl-ACP → H2O + 10-methyl-trans-dodec-2-enoyl-ACP  (cytosol)

121. 10-methyl-trans-dodec-2-enoyl-ACP:NAD+ oxidoreductase (A-specific), EC 1.3.1.0
   NADH + H+ + 10-methyl-trans-dodec-2-enoyl-ACP → NAD + 10-methyl-dodecanoyl-ACP  (cytosol)

122. 10-methyl-dodecanoyl-ACP:malonyl-[acyl-carrier-protein] C-acyltransferase (decarboxylating), EC 2.3.1.0
   Malonyl-acyl-carrierprotein- + 10-methyl-dodecanoyl-ACP → CO2 + ACP + 12-methyl-3-oxo-tetra-decanoyl-ACP  (cytosol)
   Genes: (47715_._169_._peg_._1760 or 47715_._169_._peg_._1784) and 47715_._169_._peg_._1789

123. 12-methyl-3-oxo-tetra-decanoyl-ACP:NADP+ oxidoreductase, EC 1.1.1.0
   NADPH + H+ + 12-methyl-3-oxo-tetra-decanoyl-ACP → NADP + 12-methyl-3-hydroxy-tetra-decanoyl-ACP  (cytosol)

124. 12-methyl-3-hydroxy-tetra-decanoyl-ACP hydro-lyase, EC 4.2.1.0
   12-methyl-3-hydroxy-tetra-decanoyl-ACP → H2O + 12-methyl-trans-tetra-dec-2-enoyl-ACP  (cytosol)

125. 12-methyl-trans-tetra-dec-2-enoyl-ACP:NAD+ oxidoreductase (A-specific), EC 1.3.1.0
   NADH + H+ + 12-methyl-trans-tetra-dec-2-enoyl-ACP → NAD + 12-methyl-tetra-decanoyl-ACP  (cytosol)

126. 12-methyl-tetra-decanoyl-ACP:malonyl-[acyl-carrier-protein] C-acyltransferase (decarboxylating), EC 2.3.1.0
   Malonyl-acyl-carrierprotein- + 12-methyl-tetra-decanoyl-ACP → CO2 + ACP + 14-methyl-3-oxo-hexa-decanoyl-ACP  (cytosol)
   Genes: (47715_._169_._peg_._1760 or 47715_._169_._peg_._1784) and 47715_._169_._peg_._1789

127. 14-methyl-3-oxo-hexa-decanoyl-ACP:NADP+ oxidoreductase, EC 1.1.1.0
   NADPH + H+ + 14-methyl-3-oxo-hexa-decanoyl-ACP → NADP + 14-methyl-3-hydroxy-hexa-decanoyl-ACP  (cytosol)

128. 14-methyl-3-hydroxy-hexa-decanoyl-ACP hydro-lyase, EC 4.2.1.0
   14-methyl-3-hydroxy-hexa-decanoyl-ACP → H2O + 14-methyl-trans-hexa-dec-2-enoyl-ACP  (cytosol)

129. 14-methyl-trans-hexa-dec-2-enoyl-ACP:NADP+ oxidoreductase (A-specific), EC 1.3.1.0
   NADPH + H+ + 14-methyl-trans-hexa-dec-2-enoyl-ACP → NADP + 14-methyl-hexa-decanoyl-ACP  (cytosol)

130. DNA replication
   → DNA replication  (cytosol)
   Genes: (47715_._169_._peg_._1207 or 47715_._169_._peg_._1762) and (47715_._169_._peg_._1255 or 47715_._169_._peg_._2588) and (47715_._169_._peg_._1477 or 47715_._169_._peg_._606) and (47715_._169_._peg_._1556 or 47715_._169_._peg_._1557) and (47715_._169_._peg_._1761 or 47715_._169_._peg_._2018 or 47715_._169_._peg_._2142) and (47715_._169_._peg_._2058 or 47715_._169_._peg_._2354) and (47715_._169_._peg_._2401 or 47715_._169_._peg_._280 or 47715_._169_._peg_._282) and (47715_._169_._peg_._2925 or 47715_._169_._peg_._2926) and (47715_._169_._peg_._3132 or 47715_._169_._peg_._3133) and 47715_._169_._peg_._1485 and 47715_._169_._peg_._1895 and 47715_._169_._peg_._1898 and 47715_._169_._peg_._2394 and 47715_._169_._peg_._2395 and 47715_._169_._peg_._2399 and 47715_._169_._peg_._2400 and 47715_._169_._peg_._2621 and 47715_._169_._peg_._3139 and 47715_._169_._peg_._822

131. ATP:guanidinoethyyl-methyl-phosphate phosphotransferase, EC 2.7.3.7
   ATP + Guanidinoethyl methyl phosphate ⇌ ADP + H+ + N'-Phosphoguanidinoethyl methyl phosphate  (cytosol)
   Genes: 47715_._169_._peg_._3065

132. ATP:D-ribose-5-phosphate 1-phosphotransferase, EC 2.7.1.18
   ATP + H+ + ribose-5-phosphate ⇌ ADP + Ribose 1,5-bisphosphate  (cytosol)
   Genes: 47715_._169_._peg_._2631

133. isopentadecanoyl-lipoteichoic acid synthesis (n=24), linked, glucose substituted, EC 2.4.1.52
   24 UDP-glucose + Isopentadecanoyllipoteichoic acid (n=24), linked, unsubstituted ⇌ 24 UDP + Isopentadecanoyllipoteichoic acid (n=24), linked, glucose substituted  (cytosol)
   Genes: 47715_._169_._peg_._1067 or 47715_._169_._peg_._1068 or 47715_._169_._peg_._1323 or 47715_._169_._peg_._1324 or 47715_._169_._peg_._571 or 47715_._169_._peg_._572

134. rxn03463, EC 2.4.99.8
   CMP-N-acetylneuraminate + GT1a ⇌ CMP + H+ + GQ1  (cytosol)
   Genes: 47715_._169_._peg_._1955

135. Acylneuraminyl hydrolase, EC 3.2.1.18
   Neu5Ac + GT1b ⇌ H2O + GQ1  (cytosol)
   Genes: 47715_._169_._peg_._1854

136. Lactose galactohydrolase, EC 3.2.1.108, 3.2.1.23
   H2O + LACT ⇌ D-Glucose + Galactose  (cytosol)
   Genes: 47715_._169_._peg_._1331 or 47715_._169_._peg_._1331

137. Maltodextrin glucosidase (maltopentaose)
   H2O + Maltopentaose ⇌ D-Glucose + Maltotetraose  (cytosol)
   Genes: 47715_._169_._peg_._1154 or 47715_._169_._peg_._1155 or 47715_._169_._peg_._2579

138. D-Glucose-1-phosphate:D-glucose-1-phosphate 6-phosphotransferase, EC 2.7.1.41
   2 H+ + 2 Glucose-1-phosphate ⇌ D-Glucose + D-glucose-1,6-biphosphate  (cytosol)
   Genes: 47715_._169_._peg_._125 or 47715_._169_._peg_._2563

139. Maltodextrin glucosidase (maltohexaose)
   H2O + Maltohexaose ⇌ D-Glucose + Maltopentaose  (cytosol)
   Genes: 47715_._169_._peg_._1154 or 47715_._169_._peg_._1155 or 47715_._169_._peg_._2579

140. Maltodextrin glucosidase (maltotetraose)
   H2O + Maltotetraose ⇌ D-Glucose + Amylotriose  (cytosol)
   Genes: 47715_._169_._peg_._1154 or 47715_._169_._peg_._1155 or 47715_._169_._peg_._2579

141. D-glucose aldose-ketose-isomerase, EC 5.3.1.5
   D-Glucose ⇌ D-Fructose  (cytosol)
   Genes: 47715_._169_._peg_._86

142. Maltodextrin glucosidase (maltoheptaose)
   H2O + Maltoheptaose ⇌ D-Glucose + Maltohexaose  (cytosol)
   Genes: 47715_._169_._peg_._1154 or 47715_._169_._peg_._1155 or 47715_._169_._peg_._2579

143. beta-glucosidase (methyl-alpha-D-glucoside), EC 3.2.1.21
   H2O + alpha-Methyl-D-glucoside ⇌ D-Glucose + Methanol  (cytosol)
   Genes: 47715_._169_._peg_._1854

144. beta-glucosidase, EC 3.2.1.21
   H2O + beta-Methylglucoside ⇌ D-Glucose + Methanol  (cytosol)
   Genes: 47715_._169_._peg_._1854

145. Gal-beta1->3GalNAc-beta1->4Gal-beta1->4Glc-beta1->1'Cer galactohydrolase, EC 3.2.1.23
   H2O + GA1 ⇌ Galactose + GA2  (cytosol)
   Genes: 47715_._169_._peg_._1331

146. rxn06752, EC 3.2.1.18
   H2O + GM2 ⇌ Neu5Ac + GA2  (cytosol)
   Genes: 47715_._169_._peg_._1854

147. rxn06394, EC 3.2.1.18
   Neu5Ac + LacCer ⇌ H2O + GM3  (cytosol)
   Genes: 47715_._169_._peg_._1854

148. rxn03467, EC 3.2.1.18
   H2O + GT1b ⇌ Neu5Ac + GD1b  (cytosol)
   Genes: 47715_._169_._peg_._1854

149. rxn06760, EC 3.2.1.18
   Neu5Ac + GM1 ⇌ H2O + GD1a  (cytosol)
   Genes: 47715_._169_._peg_._1854

150. rxn03185, EC 2.4.99.8
   CMP-N-acetylneuraminate + GD1a ⇌ CMP + H+ + GT1b  (cytosol)
   Genes: 47715_._169_._peg_._1955

151. rxn06759, EC 2.4.99.8
   CMP-N-acetylneuraminate + GM1 ⇌ CMP + H+ + GD1b  (cytosol)
   Genes: 47715_._169_._peg_._1955

152. ATP:nucleoside-phosphate phosphotransferase, EC 2.7.4.4
   ATP + Nucleoside phosphate ⇌ ADP + NDP  (cytosol)
   Genes: 47715_._169_._peg_._2929